FNEB7-bin-3_model_KBase_model (celawson87/reverseEcology): Valine, leucine and isoleucine degradation
Organism: an organism or community that the file does not name
11 reactions and 19 genes.
The model file names no subsystems; reactions are grouped by the subsystem or pathway that their identifiers have in BiGG, VMH, KEGG or MetaCyc, so a group may be only a fragment of its pathway.

reaction | equation | compartment | EC | gene rule | PMID
rxn02933_c0: (2S,3S)-3-hydroxy-2-methylbutanoyl-CoA:NAD+ oxidoreductase | NAD + 2-methyl-3-hydroxy-butyryl-CoA ⇌ NADH + H+ + 2-Methylacetoacetyl-CoA | cytosol_0 | 1.1.1.178, 1.1.1.35 | ((FNEB7-bin-3.genome.CDS.6409)) or ((FNEB7-bin-3.genome.CDS.6409)) | -
rxn00676_c0: acetyl CoA propanoyl CoA 2 C acetyltransferase | Acetyl-CoA + Propionyl-CoA ⇌ CoA + 2-Methylacetoacetyl-CoA | cytosol_0 | 2.3.1.16, 2.3.1.9 | FNEB7-bin-3.genome.CDS.5270 or FNEB7-bin-3.genome.CDS.6410 or FNEB7-bin-3.genome.CDS.4397 or FNEB7-bin-3.genome.CDS.4075 or FNEB7-bin-3.genome.CDS.5281 | -
rxn01575_c0: L-Isoleucine:2-oxoglutarate aminotransferase | 2-Oxoglutarate + L-Isoleucine ⇌ L-Glutamate + 3MOP | cytosol_0 | 2.6.1.42 | FNEB7-bin-3.genome.CDS.5194 | -
rxn00903_c0: L-Valine:2-oxoglutarate aminotransferase | 2-Oxoglutarate + L-Valine ⇌ L-Glutamate + 3-Methyl-2-oxobutanoate | cytosol_0 | 2.6.1.42, 2.6.1.6 | FNEB7-bin-3.genome.CDS.5194 | -
rxn00806_c0: L-Leucine:2-oxoglutarate aminotransferase | 2-Oxoglutarate + L-Leucine ⇌ L-Glutamate + 4MOP | cytosol_0 | 2.6.1.42, 2.6.1.6, 2.6.1.67 | FNEB7-bin-3.genome.CDS.5194 | -
rxn02949_c0: (S)-3-Hydroxyisobutyryl-CoA hydro-lyase | H2O + Methacrylyl-CoA ⇌ (S)-3-Hydroxyisobutyryl-CoA | cytosol_0 | 4.2.1.17 | FNEB7-bin-3.genome.CDS.7332 or FNEB7-bin-3.genome.CDS.4264 or FNEB7-bin-3.genome.CDS.5149 or FNEB7-bin-3.genome.CDS.5864 or FNEB7-bin-3.genome.CDS.6689 | -
rxn02934_c0: (2S,3S)-3-Hydroxy-2-methylbutanoyl-CoA hydro-liase | 2-methyl-3-hydroxy-butyryl-CoA ⇌ H2O + Tiglyl-CoA | cytosol_0 | 4.2.1.17 | FNEB7-bin-3.genome.CDS.7332 or FNEB7-bin-3.genome.CDS.4264 or FNEB7-bin-3.genome.CDS.5149 or FNEB7-bin-3.genome.CDS.5864 or FNEB7-bin-3.genome.CDS.6689 | -
rxn01996_c0: Methylmalonyl CoA epimerase | L-methylmalonyl-CoA ⇌ D-methylmalonyl-CoA | cytosol_0 | 5.1.99.1 | FNEB7-bin-3.genome.CDS.7451 | -
rxn02866_c0: 3-Methylbutanoyl-CoA:(acceptor) 2,3-oxidoreductase | FADH2 + Dimethylacryloyl-CoA → FAD + H+ + Isovaleryl-CoA | cytosol_0 | 1.3.8.4, 1.3.99.10, 1.3.99.3 | FNEB7-bin-3.genome.CDS.5144 or FNEB7-bin-3.genome.CDS.6018 | -
rxn00602_c0: Methylmalonyl CoA CoA carbonylmutase | L-methylmalonyl-CoA ⇌ Succinyl-CoA | cytosol_0 | 5.4.99.2 | FNEB7-bin-3.genome.CDS.4322 or FNEB7-bin-3.genome.CDS.6216 | -
rxn02889_c0: 3-Methylcrotonoyl-CoA:carbon-dioxide ligase (ADP-forming) | ATP + H2CO3 + Dimethylacryloyl-CoA ⇌ ADP + Phosphate + H+ + 3-Methylglutaconyl-CoA | cytosol_0 | 6.4.1.4 | ((FNEB7-bin-3.genome.CDS.5980)) or ((FNEB7-bin-3.genome.CDS.5939)) | -

Genes: FNEB7-bin-3.genome.CDS.6409, FNEB7-bin-3.genome.CDS.5194, FNEB7-bin-3.genome.CDS.7332, FNEB7-bin-3.genome.CDS.4264, FNEB7-bin-3.genome.CDS.5149, FNEB7-bin-3.genome.CDS.5864, FNEB7-bin-3.genome.CDS.6689, FNEB7-bin-3.genome.CDS.7451, FNEB7-bin-3.genome.CDS.5144, FNEB7-bin-3.genome.CDS.6018, FNEB7-bin-3.genome.CDS.4322, FNEB7-bin-3.genome.CDS.6216, FNEB7-bin-3.genome.CDS.5980, FNEB7-bin-3.genome.CDS.5939, FNEB7-bin-3.genome.CDS.5270, FNEB7-bin-3.genome.CDS.6410, FNEB7-bin-3.genome.CDS.4397, FNEB7-bin-3.genome.CDS.4075, FNEB7-bin-3.genome.CDS.5281